Biosynthesis of secondary metabolites - Bradyrhizobium sp. 62B (part 2 of 2)
KEGG pathway bray01110
Organism: Bradyrhizobium sp. 62B (Prokaryotes > Bacteria > Alphaproteobacteria > Bradyrhizobium)
Projected from a reference pathway through KEGG orthologs, so not all of it need apply to this organism.
Only part of this genome's gene assignments is listed here.

Further reactions
* O-Acetyl-L-serine + Hydrogen sulfide <=> L-Cysteine. O-Acetyl-L-serine + Hydrogen sulfide <=> L-Cysteine + Acetate (R00897, EC 2.5.1.47). Catalysed by cysteine synthase: ML401_16565.
* 3-Dehydroshikimate <=> 3,4-Dihydroxybenzoate. 3-Dehydroshikimate <=> 3,4-Dihydroxybenzoate + H2O (R01627, EC 4.2.1.118). Catalysed by 3-dehydroshikimate dehydratase: ML401_32775.
* L-Glutamate + L-Cysteine => gamma-L-Glutamyl-L-cysteine. ATP + L-Glutamate + L-Cysteine <=> ADP + Orthophosphate + gamma-L-Glutamyl-L-cysteine (R00894, EC 6.3.2.2). Catalysed by glutamate---cysteine ligase: ML401_02890.
* L-Histidine => Hercynine. L-Histidine + 3 S-Adenosyl-L-methionine + H+ <=> Hercynine + 3 S-Adenosyl-L-homocysteine (R01169, EC 2.1.1.44). Catalysed by L-histidine Nalpha-methyltransferase: egtD (ML401_21755).
* Acyl-carrier protein + Malonyl-CoA <=> Malonyl-[acyl-carrier protein]. Malonyl-CoA + Acyl-carrier protein <=> CoA + Malonyl-[acyl-carrier protein] (R01626, EC 2.3.1.39). Catalysed by [acyl-carrier-protein] S-malonyltransferase: fabD (ML401_18475).
* Acetyl-CoA <=> Malonyl-CoA. ATP + Acetyl-CoA + HCO3- <=> ADP + Orthophosphate + Malonyl-CoA (R00742, EC 6.4.1.2). Catalysed by acetyl-CoA carboxylase, biotin carboxylase subunit: accC (ML401_17470), accC (ML401_35985); acetyl-CoA carboxylase carboxyl transferase subunit alpha: ML401_02125; acetyl-CoA carboxylase carboxyl transferase subunit beta: accD (ML401_34255).
* Acetate <=> Acetyl-CoA. ATP + Acetate + CoA <=> AMP + Diphosphate + Acetyl-CoA (R00235, EC 6.2.1.1). Catalysed by acetyl-CoA synthetase: acs (ML401_00315), ML401_05295, ML401_13055.
* Propanoyl-CoA + Acetyl-CoA <=> 2-Methylacetoacetyl-CoA. Propanoyl-CoA + Acetyl-CoA <=> CoA + 2-Methylacetoacetyl-CoA (R00927, EC 2.3.1.16). Catalysed by acetyl-CoA acyltransferase: ML401_30530.
* Acetaldehyde <=> Acetate. Acetaldehyde + NADP+ + H2O <=> Acetate + NADPH + H+ (R00711, EC 1.2.1.-). Catalysed by aldehyde dehydrogenase: adh (ML401_15040).
* Malonyl-CoA <=> Dodecanoyl-[acyl-carrier protein]. Malonyl-CoA + Acetyl-CoA <=> Dodecanoyl-[acyl-carrier protein] (R11671). Catalysed by enoyl-[acyl-carrier protein] reductase I: fabI (ML401_08525), fabI (ML401_34115); [acyl-carrier-protein] S-malonyltransferase: fabD.
* L-Aspartate <=> Oxaloacetate. L-Aspartate + 2-Oxoglutarate <=> Oxaloacetate + L-Glutamate (R00355, EC 2.6.1.1). Catalysed by aspartate aminotransferase: ML401_05050.
* Pyruvate <=> Phosphoenolpyruvate. ATP + Pyruvate <=> ADP + Phosphoenolpyruvate (R00200, EC 2.7.1.40). Catalysed by pyruvate kinase: pyk (ML401_29545), pyk (ML401_36320).
* Pyruvate <=> Acetyl-CoA. Pyruvate + CoA + NAD+ <=> Acetyl-CoA + CO2 + NADH + H+ (R00209, EC 1.2.1.104). Catalysed by pyruvate dehydrogenase E1 component subunit alpha: pdhA (ML401_15045); pyruvate dehydrogenase E1 component subunit beta: ML401_15050; dihydrolipoyl dehydrogenase: lpdA.
* Sinapyl alcohol <=> Syringyl lignin (R03919, EC 1.11.1.21). Catalysed by catalase-peroxidase: katG (ML401_34080).
* 3,4-Dihydroxy-L-phenylalanine <=> Dopamine. 3,4-Dihydroxy-L-phenylalanine <=> Dopamine + CO2 (R02080, EC 4.1.1.28). Catalysed by aromatic-L-amino-acid/L-tryptophan decarboxylase: ML401_22455.
* L-Tyrosine <=> 3-(4-Hydroxyphenyl)pyruvate. L-Tyrosine + 2-Oxoglutarate <=> 3-(4-Hydroxyphenyl)pyruvate + L-Glutamate (R00734, EC 2.6.1.1, 2.6.1.9). Catalysed by aspartate aminotransferase: ML401_05050; histidinol-phosphate aminotransferase: hisC.
* L-Tyrosine <=> Tyramine. L-Tyrosine <=> Tyramine + CO2 (R00736, EC 4.1.1.28). Catalysed by aromatic-L-amino-acid/L-tryptophan decarboxylase: ML401_22455.
* Coniferyl alcohol <=> Guaiacyl lignin (R02596, EC 1.11.1.21). Catalysed by catalase-peroxidase: katG.
* 4-Coumaryl alcohol <=> p-Hydroxyphenyl lignin (R04007, EC 1.11.1.21). Catalysed by catalase-peroxidase: katG.
* Dimethylallyl diphosphate <=> tRNA containing 6-isopentenyladenosine. Dimethylallyl diphosphate + tRNA adenine <=> Diphosphate + tRNA containing 6-isopentenyladenosine (R01122, EC 2.5.1.75). Catalysed by tRNA dimethylallyltransferase: miaA (ML401_26495).
* Dimethylallyl diphosphate <=> 1-Hydroxy-2-methyl-2-butenyl 4-diphosphate. Dimethylallyl diphosphate + 2 Oxidized ferredoxin + H2O <=> 1-Hydroxy-2-methyl-2-butenyl 4-diphosphate + 2 Reduced ferredoxin + 2 H+ (R08210, EC 1.17.7.4). Catalysed by 4-hydroxy-3-methylbut-2-en-1-yl diphosphate reductase: ispH.
* 2-Oxoglutarate <=> Succinyl-CoA. 2-Oxoglutarate + CoA + NAD+ <=> Succinyl-CoA + CO2 + NADH + H+ (R08549, EC 1.2.1.105). Catalysed by dihydrolipoyl dehydrogenase: lpdA; 2-oxoglutarate dehydrogenase E2 component (dihydrolipoamide succinyltransferase): odhB (ML401_00960).
* L-Glutamate <=> 2-Oxoglutarate. 2 L-Glutamate + NADP+ <=> L-Glutamine + 2-Oxoglutarate + NADPH + H+ (R00114, EC 1.4.1.13). Catalysed by glutamate synthase (NADPH) large chain: gltB (ML401_03940), gltB (ML401_38565).
* L-Glutamate <=> L-Glutamyl 5-phosphate. ATP + L-Glutamate <=> ADP + L-Glutamyl 5-phosphate (R00239, EC 2.7.2.11). Catalysed by glutamate 5-kinase: proB (ML401_01085).
* L-Glutamate <=> N-Acetyl-L-glutamate. Acetyl-CoA + L-Glutamate <=> CoA + N-Acetyl-L-glutamate (R00259, EC 2.3.1.1). Catalysed by glutamate N-acetyltransferase / amino-acid N-acetyltransferase: argJ (ML401_02000).
* N-Acetyl-L-glutamate <=> N-Acetyl-L-glutamate 5-phosphate. ATP + N-Acetyl-L-glutamate <=> ADP + N-Acetyl-L-glutamate 5-phosphate (R02649, EC 2.7.2.8). Catalysed by acetylglutamate kinase: argB (ML401_32025).
* L-Glutamate + L-Aspartate 4-semialdehyde <=> 2-Oxoglutarate + L-2,4-Diaminobutanoate (R06977, EC 2.6.1.76). Catalysed by diaminobutyrate-2-oxoglutarate transaminase: ectB (ML401_37505).
* Uroporphyrinogen I <=> Coproporphyrinogen I. Uroporphyrinogen I <=> Coproporphyrinogen I + 4 CO2 (R04972, EC 4.1.1.37). Catalysed by uroporphyrinogen decarboxylase: hemE.
* L-Serine <=> Pyruvate. L-Serine <=> Pyruvate + Ammonia (R00220, EC 4.3.1.19). Catalysed by threonine dehydratase: ML401_15300.
* L-Serine <=> O-Phospho-L-serine. O-Phospho-L-serine + H2O <=> L-Serine + Orthophosphate (R00582, EC 3.1.3.3). Catalysed by phosphoserine phosphatase: serB (ML401_26500).
* L-Cystathionine <=> L-Homocysteine. L-Cystathionine + H2O <=> L-Homocysteine + Ammonia + Pyruvate (R01286, EC 4.4.1.13). Catalysed by cysteine-S-conjugate beta-lyase: metC (ML401_16605).
* L-Homocysteine <=> L-Methionine. 5-Methyltetrahydrofolate + L-Homocysteine <=> Tetrahydrofolate + L-Methionine (R00946, EC 2.1.1.13). Catalysed by 5-methyltetrahydrofolate--homocysteine methyltransferase: metH (ML401_30465).
* 2-(2'-Methylthio)ethylmalic acid <=> 3-(2'-Methylthio)ethylmalic acid (R08620, EC 4.2.1.170). Catalysed by 3-isopropylmalate/(R)-2-methylmalate dehydratase large subunit: leuC.
* 2-Oxo-5-methylthiopentanoic acid <=> Homomethionine. 2-Oxo-5-methylthiopentanoic acid + L-Amino acid <=> Homomethionine + 2-Oxo acid (R08622, EC 2.6.1.-). Catalysed by branched-chain amino acid aminotransferase: ML401_01870.
* 2-Phospho-D-glycerate <=> Phosphoenolpyruvate. 2-Phospho-D-glycerate <=> Phosphoenolpyruvate + H2O (R00658, EC 4.2.1.11). Catalysed by enolase 1/2/3: eno (ML401_15010).
* Ammonia <=> L-Glutamine. L-Glutamine + H2O <=> L-Glutamate + Ammonia (R00256, EC 3.5.1.2, 6.3.5.5). Catalysed by glutaminase: glsA (ML401_12905); carbamoyl-phosphate synthase large subunit: carB; carbamoyl-phosphate synthase small subunit: carA; phosphoribosylformylglycinamidine synthase subunit PurQ / glutaminase: purQ (ML401_21805).
* L-Proline <=> (S)-1-Pyrroline-5-carboxylate. L-Proline + NAD+ <=> (S)-1-Pyrroline-5-carboxylate + NADH + H+ (R01248, EC 1.5.1.2). Catalysed by pyrroline-5-carboxylate reductase: proC (ML401_04840).
* L-Proline <=> (S)-1-Pyrroline-5-carboxylate. L-Proline + NADP+ <=> (S)-1-Pyrroline-5-carboxylate + NADPH + H+ (R01251, EC 1.5.1.2). Catalysed by pyrroline-5-carboxylate reductase: proC.
* L-Proline <=> (S)-1-Pyrroline-5-carboxylate. L-Proline + Quinone <=> (S)-1-Pyrroline-5-carboxylate + Hydroquinone (R01253, EC 1.5.5.2). Catalysed by RHH-type transcriptional regulator, proline utilization regulon repressor / proline dehydrogenase / delta 1-pyrroline-5-carboxylate dehydrogenase: putA (ML401_05680).
* Phosphatidylethanolamine <=> Phosphatidyl-N-methylethanolamine. S-Adenosyl-L-methionine + Phosphatidylethanolamine <=> S-Adenosyl-L-homocysteine + Phosphatidyl-N-methylethanolamine (R02056, EC 2.1.1.17). Catalysed by phosphatidylethanolamine/phosphatidyl-N-methylethanolamine N-methyltransferase: ML401_34575.
* Phosphatidyl-N-methylethanolamine <=> Phosphatidyl-N-dimethylethanolamine. S-Adenosyl-L-methionine + Phosphatidyl-N-methylethanolamine <=> S-Adenosyl-L-homocysteine + Phosphatidyl-N-dimethylethanolamine (R03424, EC 2.1.1.71). Catalysed by phosphatidylethanolamine/phosphatidyl-N-methylethanolamine N-methyltransferase: ML401_34575.
* Phosphatidyl-N-dimethylethanolamine <=> Phosphatidylcholine. S-Adenosyl-L-methionine + Phosphatidyl-N-dimethylethanolamine <=> S-Adenosyl-L-homocysteine + Phosphatidylcholine (R01320, EC 2.1.1.71). Catalysed by phosphatidylethanolamine/phosphatidyl-N-methylethanolamine N-methyltransferase: ML401_34575.
* ADP <=> ATP. ATP + NDP <=> ADP + Nucleoside triphosphate (R00331, EC 2.7.4.6). Catalysed by nucleoside-diphosphate kinase: ndk (ML401_18290).
* L-Ornithine <=> L-Glutamate 5-semialdehyde. L-Ornithine + 2-Oxoglutarate <=> L-Glutamate 5-semialdehyde + L-Glutamate (R00667, EC 2.6.1.13). Catalysed by ornithine--oxo-acid transaminase: hpnO (ML401_10360).
* N-Acetyl-L-glutamate 5-semialdehyde <=> N-Acetyl-L-glutamate 5-phosphate. N-Acetyl-L-glutamate 5-semialdehyde + Orthophosphate + NADP+ <=> N-Acetyl-L-glutamate 5-phosphate + NADPH + H+ (R03443, EC 1.2.1.38). Catalysed by N-acetyl-gamma-glutamyl-phosphate reductase: argC (ML401_17165), argC (ML401_17170).
* L-Ornithine <=> Putrescine. L-Ornithine <=> Putrescine + CO2 (R00670, EC 4.1.1.17). Catalysed by ornithine decarboxylase: ML401_03865.
* sn-Glycerol 3-phosphate <=> 1-Acyl-sn-glycerol 3-phosphate. Acyl phosphate + sn-Glycerol 3-phosphate <=> 1-Acyl-sn-glycerol 3-phosphate + Orthophosphate (R12241, EC 2.3.1.275). Catalysed by acyl phosphate:glycerol-3-phosphate acyltransferase: plsY (ML401_13635).
* D-Ribulose 5-phosphate <=> D-Xylulose 5-phosphate (R01529, EC 5.1.3.1). Catalysed by ribulose-phosphate 3-epimerase: rpe (ML401_08230), rpe (ML401_21605).
* 2-Polyprenyl-6-methoxy-1,4-benzoquinone <=> 2-Polyprenyl-3-methyl-6-methoxy-1,4-benzoquinone. 2-Polyprenyl-6-methoxy-1,4-benzoquinone + S-Adenosyl-L-methionine <=> 2-Polyprenyl-3-methyl-6-methoxy-1,4-benzoquinone + S-Adenosyl-L-homocysteine (R08774). Catalysed by demethylmenaquinone methyltransferase / 2-methoxy-6-polyprenyl-1,4-benzoquinol methylase: ubiE.
* D-Fructose 1,6-bisphosphate <=> Glycerone phosphate + D-Glyceraldehyde 3-phosphate (R01068, EC 4.1.2.13). Catalysed by fructose-bisphosphate aldolase, class II: fba (ML401_08210), fba (ML401_29950).
* D-Glyceraldehyde 3-phosphate <=> Glycerone phosphate (R01015, EC 5.3.1.1). Catalysed by triosephosphate isomerase (TIM): tpiA (ML401_14955).
* D-Glyceraldehyde 3-phosphate <=> 3-Phospho-D-glyceroyl phosphate. D-Glyceraldehyde 3-phosphate + Orthophosphate + NAD+ <=> 3-Phospho-D-glyceroyl phosphate + NADH + H+ (R01061, EC 1.2.1.12). Catalysed by glyceraldehyde 3-phosphate dehydrogenase (phosphorylating): gap (ML401_29940).
* D-Ribose 5-phosphate <=> D-Ribulose 5-phosphate (R01056, EC 5.3.1.6). Catalysed by ribose 5-phosphate isomerase A: rpiA (ML401_12125).
* D-Fructose 6-phosphate <=> D-Fructose 1,6-bisphosphate. D-Fructose 1,6-bisphosphate + H2O <=> D-Fructose 6-phosphate + Orthophosphate (R00762, EC 3.1.3.11). Catalysed by fructose-1,6-bisphosphatase II / sedoheptulose-1,7-bisphosphatase: glpX (ML401_17135).
* 2-Oxoadipate <=> Glutaryl-CoA. 2-Oxoadipate + CoA + NAD+ <=> Glutaryl-CoA + CO2 + NADH + H+ (R01933, EC 1.2.1.-). Catalysed by dihydrolipoyl dehydrogenase: lpdA; 2-oxoglutarate dehydrogenase E2 component (dihydrolipoamide succinyltransferase): odhB.
* Indole <=> L-Tryptophan. L-Serine + Indole <=> L-Tryptophan + H2O (R00674, EC 4.2.1.20). Catalysed by tryptophan synthase alpha chain: trpA.
* L-Arginine <=> Urea + L-Ornithine. L-Arginine + H2O <=> L-Ornithine + Urea (R00551, EC 3.5.3.1). Catalysed by arginase: rocF (ML401_24655).
* Isocitrate <=> Oxalosuccinate. Isocitrate + NADP+ <=> Oxalosuccinate + NADPH + H+ (R01899, EC 1.1.1.42). Catalysed by isocitrate dehydrogenase: ML401_21910.
* Oxalosuccinate <=> 2-Oxoglutarate. Oxalosuccinate <=> 2-Oxoglutarate + CO2 (R00268, EC 1.1.1.42). Catalysed by isocitrate dehydrogenase: ML401_21910.
* (S)-Malate <=> Fumarate. (S)-Malate <=> Fumarate + H2O (R01082, EC 4.2.1.2). Catalysed by fumarate hydratase, class II: fumC (ML401_26575).
* D-Glucose 1-phosphate <=> alpha-D-Glucose 6-phosphate (R00959, EC 5.4.2.2). Catalysed by phosphoglucomutase: pgm (ML401_07175).
* beta-D-Glucose 6-phosphate <=> D-Glucono-1,5-lactone 6-phosphate. beta-D-Glucose 6-phosphate + NADP+ <=> D-Glucono-1,5-lactone 6-phosphate + NADPH + H+ (R02736, EC 1.1.1.363, 1.1.1.49). Catalysed by glucose-6-phosphate 1-dehydrogenase: zwf (ML401_27725).
* D-Glucono-1,5-lactone 6-phosphate <=> 6-Phospho-D-gluconate. D-Glucono-1,5-lactone 6-phosphate + H2O <=> 6-Phospho-D-gluconate (R02035, EC 3.1.1.31). Catalysed by 6-phosphogluconolactonase: pgl (ML401_27730).
* 6-Phospho-D-gluconate <=> D-Ribulose 5-phosphate. 6-Phospho-D-gluconate + NADP+ <=> D-Ribulose 5-phosphate + CO2 + NADPH + H+ (R01528, EC 1.1.1.44). Catalysed by 6-phosphogluconate dehydrogenase: gnd (ML401_27720).
* 6-Phospho-D-gluconate <=> D-Ribulose 5-phosphate. 6-Phospho-D-gluconate + NAD+ <=> D-Ribulose 5-phosphate + CO2 + NADH + H+ (R10221, EC 1.1.1.343). Catalysed by 6-phosphogluconate dehydrogenase: gnd.
* beta-D-Glucose 6-phosphate <=> D-Glucono-1,5-lactone 6-phosphate. beta-D-Glucose 6-phosphate + NAD+ <=> D-Glucono-1,5-lactone 6-phosphate + NADH + H+ (R10907, EC 1.1.1.363). Catalysed by glucose-6-phosphate 1-dehydrogenase: zwf.
* D-Glucose 1-phosphate <=> D-Glucose 6-phosphate (R08639, EC 5.4.2.2). Catalysed by phosphoglucomutase: pgm.
* D-Glucose 6-phosphate <=> D-Glucose. ATP + D-Glucose <=> ADP + D-Glucose 6-phosphate (R00299, EC 2.7.1.2). Catalysed by glucokinase: glk (ML401_15940).
* D-Glucono-1,5-lactone <=> D-Gluconic acid. D-Glucono-1,5-lactone + H2O <=> D-Gluconic acid (R01519, EC 3.1.1.17). Catalysed by gluconolactonase: ML401_10125, ML401_36245.
* D-Gluconic acid <=> 6-Phospho-D-gluconate. ATP + D-Gluconic acid <=> ADP + 6-Phospho-D-gluconate (R01737, EC 2.7.1.12). Catalysed by gluconokinase: ML401_27735.
* Starch <=> D-Glucose 1-phosphate. Starch + Orthophosphate <=> Amylose + D-Glucose 1-phosphate (R02111, EC 2.4.1.1). Catalysed by 4-alpha-glucanotransferase: malQ (ML401_27755).
* Starch <=> Maltose + Dextrin. Starch <=> Dextrin + Maltose (R02112, EC 3.2.1.1). Catalysed by maltose alpha-D-glucosyltransferase / alpha-amylase: treS (ML401_27765), ML401_33570.
* Maltodextrin <=> Maltose. Maltodextrin + H2O <=> Maltose (R11262, EC 3.2.1.1). Catalysed by maltose alpha-D-glucosyltransferase / alpha-amylase: treS, ML401_33570.
* Succinate <=> Succinyl-CoA. ATP + Succinate + CoA <=> ADP + Orthophosphate + Succinyl-CoA (R00405, EC 6.2.1.5). Catalysed by succinyl-CoA synthetase alpha subunit: sucD (ML401_00950); succinyl-CoA synthetase beta subunit: sucC (ML401_00940).
* Succinate <=> Fumarate. Quinone + Succinate <=> Hydroquinone + Fumarate (R02164, EC 1.3.5.1). Catalysed by succinate dehydrogenase flavoprotein subunit: sdhA (ML401_00620), sdhA (ML401_26130); succinate dehydrogenase cytochrome b subunit: sdhC (ML401_00630); succinate dehydrogenase membrane anchor subunit: sdhD (ML401_00625).
* L-Threonine <=> 2-Oxobutanoate. L-Threonine <=> 2-Oxobutanoate + Ammonia (R00996, EC 4.3.1.19). Catalysed by threonine dehydratase: ML401_15300.
* Penicillin <=> Penicilloic acid. Penicillin + H2O <=> Penicilloic acid (R06363, EC 3.5.2.6). Catalysed by beta-lactamase class A: bla (ML401_33365).
* Fe-coproporphyrin III <=> Coproporphyrin III. Fe-coproporphyrin III + 2 H+ <=> Coproporphyrin III + Fe2+ (R11329, EC 4.99.1.9). Catalysed by protoporphyrin/coproporphyrin ferrochelatase: hemH.
* IMP <=> 1-(5'-Phosphoribosyl)-5-formamido-4-imidazolecarboxamide. IMP + H2O <=> 1-(5'-Phosphoribosyl)-5-formamido-4-imidazolecarboxamide (R01127, EC 3.5.4.10). Catalysed by phosphoribosylaminoimidazolecarboxamide formyltransferase / IMP cyclohydrolase: purH (ML401_00265).
* IMP <=> Xanthosine 5'-phosphate. IMP + NAD+ + H2O <=> Xanthosine 5'-phosphate + NADH + H+ (R01130, EC 1.1.1.205). Catalysed by IMP dehydrogenase: guaB (ML401_13125).
* Xanthosine 5'-phosphate <=> Xanthine. Xanthosine 5'-phosphate + Diphosphate <=> Xanthine + 5-Phospho-alpha-D-ribose 1-diphosphate (R02142, EC 2.4.2.22). Catalysed by xanthine phosphoribosyltransferase: gpt (ML401_21225).
* Xanthosine 5'-phosphate <=> Xanthosine. Xanthosine 5'-phosphate + H2O <=> Xanthosine + Orthophosphate (R02719, EC 3.1.3.5). Catalysed by 5'/3'-nucleotidase: surE (ML401_15245).
* Sulfate <=> Adenylyl sulfate. ATP + Sulfate <=> Diphosphate + Adenylyl sulfate (R00529, EC 2.7.7.4). Catalysed by bifunctional enzyme CysN/CysC: cysN (ML401_00285), cysC (ML401_30175); sulfate adenylyltransferase subunit 2: cysD (ML401_00290), cysD (ML401_30170).
* N-Acetylornithine <=> L-Ornithine. N-Acetylornithine + H2O <=> Acetate + L-Ornithine (R00669, EC 3.5.1.16). Catalysed by acetylornithine deacetylase: ML401_18050, ML401_27070.
* Ethanol <=> Acetaldehyde. Ethanol + NAD+ <=> Acetaldehyde + NADH + H+ (R00754, EC 1.1.1.1). Catalysed by alcohol dehydrogenase, propanol-preferring: adhP (ML401_21465).
* 5-Phosphoribosylamine <=> 5-Phospho-alpha-D-ribose 1-diphosphate. 5-Phosphoribosylamine + Diphosphate + L-Glutamate <=> L-Glutamine + 5-Phospho-alpha-D-ribose 1-diphosphate + H2O (R01072, EC 2.4.2.14). Catalysed by amidophosphoribosyltransferase: purF (ML401_18615).
* L-Leucine <=> 4-Methyl-2-oxopentanoate. L-Leucine + 2-Oxoglutarate <=> 4-Methyl-2-oxopentanoate + L-Glutamate (R01090, EC 2.6.1.42). Catalysed by branched-chain amino acid aminotransferase: ML401_01870.
* Butanoyl-CoA <=> Crotonoyl-CoA. Butanoyl-CoA + FAD <=> FADH2 + Crotonoyl-CoA (R01175, EC 1.3.8.7). Catalysed by acyl-CoA dehydrogenase: ML401_05625, ML401_12565, ML401_27950, ML401_33135, ML401_38060.
* Phenyllactate <=> Phenylpyruvate. Phenyllactate + NAD+ <=> Phenylpyruvate + NADH + H+ (R01370, EC 1.1.1.237). Catalysed by hydroxycarboxylate dehydrogenase B: ML401_09910.
* Phenyllactate <=> Phenylpyruvate. Phenyllactate + NADP+ <=> Phenylpyruvate + NADPH + H+ (R01371, EC 1.1.1.237). Catalysed by hydroxycarboxylate dehydrogenase B: ML401_09910.
* alpha-D-Glucose <=> beta-D-Glucose (R01602, EC 5.1.3.3). Catalysed by aldose 1-epimerase: ML401_36820.
* beta-D-Glucose <=> beta-D-Glucose 6-phosphate. ATP + beta-D-Glucose <=> ADP + beta-D-Glucose 6-phosphate (R01600, EC 2.7.1.2). Catalysed by glucokinase: glk.
* Apo-[acyl-carrier protein] <=> Acyl-carrier protein. CoA + Apo-[acyl-carrier protein] <=> Adenosine 3',5'-bisphosphate + Acyl-carrier protein (R01625, EC 2.7.8.7). Catalysed by holo-[acyl-carrier protein] synthase: acpS (ML401_13790).
* alpha-D-Glucose <=> alpha-D-Glucose 6-phosphate. ATP + alpha-D-Glucose <=> ADP + alpha-D-Glucose 6-phosphate (R01786, EC 2.7.1.2). Catalysed by glucokinase: glk.
* (S)-3-Hydroxybutanoyl-CoA <=> Acetoacetyl-CoA. (S)-3-Hydroxybutanoyl-CoA + NAD+ <=> Acetoacetyl-CoA + NADH + H+ (R01975, EC 1.1.1.35). Catalysed by 3-hydroxyacyl-CoA dehydrogenase / enoyl-CoA hydratase / 3-hydroxybutyryl-CoA epimerase: ML401_07375.
* N-Acetylornithine <=> N-Acetyl-L-glutamate 5-semialdehyde. N-Acetylornithine + 2-Oxoglutarate <=> N-Acetyl-L-glutamate 5-semialdehyde + L-Glutamate (R02283, EC 2.6.1.11). Catalysed by acetylornithine/N-succinyldiaminopimelate aminotransferase: ML401_15790.
* (S)-3-Hydroxybutanoyl-CoA <=> Crotonoyl-CoA. (S)-3-Hydroxybutanoyl-CoA <=> Crotonoyl-CoA + H2O (R03026, EC 4.2.1.150, 4.2.1.17). Catalysed by short-chain-enoyl-CoA hydratase: ML401_16330; 3-hydroxyacyl-CoA dehydrogenase / enoyl-CoA hydratase / 3-hydroxybutyryl-CoA epimerase: ML401_07375.
* (S)-2-Methylbutanoyl-CoA <=> 2-Methylbut-2-enoyl-CoA. (S)-2-Methylbutanoyl-CoA + Acceptor <=> 2-Methylbut-2-enoyl-CoA + Reduced acceptor (R03172, EC 1.3.8.7). Catalysed by acyl-CoA dehydrogenase: ML401_05625, ML401_12565, ML401_27950, ML401_33135, ML401_38060.
* (R)-3-(4-Hydroxyphenyl)lactate <=> 3-(4-Hydroxyphenyl)pyruvate. (R)-3-(4-Hydroxyphenyl)lactate + NAD+ <=> 3-(4-Hydroxyphenyl)pyruvate + NADH + H+ (R03337, EC 1.1.1.237). Catalysed by hydroxycarboxylate dehydrogenase B: ML401_09910.
* (R)-3-(4-Hydroxyphenyl)lactate <=> 3-(4-Hydroxyphenyl)pyruvate. (R)-3-(4-Hydroxyphenyl)lactate + NADP+ <=> 3-(4-Hydroxyphenyl)pyruvate + NADPH + H+ (R03339, EC 1.1.1.237). Catalysed by hydroxycarboxylate dehydrogenase B: ML401_09910.
* 5-Phosphoribosylamine <=> 5'-Phosphoribosylglycinamide. ATP + 5-Phosphoribosylamine + Glycine <=> ADP + Orthophosphate + 5'-Phosphoribosylglycinamide (R04144, EC 6.3.4.13). Catalysed by phosphoribosylamine---glycine ligase: purD (ML401_04630).
* 5'-Phosphoribosylglycinamide <=> 5'-Phosphoribosyl-N-formylglycinamide. 10-Formyltetrahydrofolate + 5'-Phosphoribosylglycinamide <=> Tetrahydrofolate + 5'-Phosphoribosyl-N-formylglycinamide (R04325, EC 2.1.2.2). Catalysed by phosphoribosylglycinamide formyltransferase 1: purN (ML401_18210).
* 5'-Phosphoribosyl-N-formylglycinamide <=> 2-(Formamido)-N1-(5'-phosphoribosyl)acetamidine. ATP + 5'-Phosphoribosyl-N-formylglycinamide + L-Glutamine + H2O <=> ADP + Orthophosphate + 2-(Formamido)-N1-(5'-phosphoribosyl)acetamidine + L-Glutamate (R04463, EC 6.3.5.3). Catalysed by phosphoribosylformylglycinamidine synthase subunit PurS: purS (ML401_21815); phosphoribosylformylglycinamidine synthase subunit PurQ / glutaminase: purQ; phosphoribosylformylglycinamidine synthase subunit PurL: purL (ML401_21785).
* 2-(Formamido)-N1-(5'-phosphoribosyl)acetamidine <=> Aminoimidazole ribotide. ATP + 2-(Formamido)-N1-(5'-phosphoribosyl)acetamidine <=> ADP + Orthophosphate + Aminoimidazole ribotide (R04208, EC 6.3.3.1). Catalysed by phosphoribosylformylglycinamidine cyclo-ligase: purM (ML401_18215).
* 5-Carboxyamino-1-(5-phospho-D-ribosyl)imidazole <=> 1-(5-Phospho-D-ribosyl)-5-amino-4-imidazolecarboxylate (R07405, EC 5.4.99.18). Catalysed by 5-(carboxyamino)imidazole ribonucleotide mutase: purE (ML401_29420).
* 1-(5-Phospho-D-ribosyl)-5-amino-4-imidazolecarboxylate <=> 1-(5'-Phosphoribosyl)-5-amino-4-(N-succinocarboxamide)-imidazole. ATP + 1-(5-Phospho-D-ribosyl)-5-amino-4-imidazolecarboxylate + L-Aspartate <=> ADP + Orthophosphate + 1-(5'-Phosphoribosyl)-5-amino-4-(N-succinocarboxamide)-imidazole (R04591, EC 6.3.2.6). Catalysed by phosphoribosylaminoimidazole-succinocarboxamide synthase: ML401_33920.
* 1-(5'-Phosphoribosyl)-5-amino-4-(N-succinocarboxamide)-imidazole <=> 1-(5'-Phosphoribosyl)-5-amino-4-imidazolecarboxamide. 1-(5'-Phosphoribosyl)-5-amino-4-(N-succinocarboxamide)-imidazole <=> Fumarate + 1-(5'-Phosphoribosyl)-5-amino-4-imidazolecarboxamide (R04559, EC 4.3.2.2). Catalysed by adenylosuccinate lyase: purB (ML401_21670).
* 1-(5'-Phosphoribosyl)-5-amino-4-imidazolecarboxamide <=> 1-(5'-Phosphoribosyl)-5-formamido-4-imidazolecarboxamide. 10-Formyltetrahydrofolate + 1-(5'-Phosphoribosyl)-5-amino-4-imidazolecarboxamide <=> Tetrahydrofolate + 1-(5'-Phosphoribosyl)-5-formamido-4-imidazolecarboxamide (R04560, EC 2.1.2.3). Catalysed by phosphoribosylaminoimidazolecarboxamide formyltransferase / IMP cyclohydrolase: purH.
* (2S,3S)-3-Hydroxy-2-methylbutanoyl-CoA <=> 2-Methylacetoacetyl-CoA. (2S,3S)-3-Hydroxy-2-methylbutanoyl-CoA + NAD+ <=> 2-Methylacetoacetyl-CoA + NADH + H+ (R04203, EC 1.1.1.35). Catalysed by 3-hydroxyacyl-CoA dehydrogenase / enoyl-CoA hydratase / 3-hydroxybutyryl-CoA epimerase: ML401_07375.
* (2S,3S)-3-Hydroxy-2-methylbutanoyl-CoA <=> 2-Methylbut-2-enoyl-CoA. (2S,3S)-3-Hydroxy-2-methylbutanoyl-CoA <=> 2-Methylbut-2-enoyl-CoA + H2O (R04204, EC 4.2.1.17). Catalysed by 3-hydroxyacyl-CoA dehydrogenase / enoyl-CoA hydratase / 3-hydroxybutyryl-CoA epimerase: ML401_07375.
* 2-Octaprenyl-6-methoxy-1,4-benzoquinone <=> 2-Octaprenyl-3-methyl-6-methoxy-1,4-benzoquinone. 2-Octaprenyl-6-methoxy-1,4-benzoquinone + S-Adenosyl-L-methionine <=> 2-Octaprenyl-3-methyl-6-methoxy-1,4-benzoquinone + S-Adenosyl-L-homocysteine (R04990). Catalysed by demethylmenaquinone methyltransferase / 2-methoxy-6-polyprenyl-1,4-benzoquinol methylase: ubiE.
* 2-Octaprenyl-3-methyl-5-hydroxy-6-methoxy-1,4-benzoquinone <=> Ubiquinone-8. 2-Octaprenyl-3-methyl-5-hydroxy-6-methoxy-1,4-benzoquinone + S-Adenosyl-L-methionine <=> Ubiquinone-8 + S-Adenosyl-L-homocysteine (R05614, EC 2.1.1.64). Catalysed by 2-polyprenyl-6-hydroxyphenyl methylase / 3-demethylubiquinone-9 3-methyltransferase: ubiG.
* Diplopterol <=> Squalene. Squalene + H2O <=> Diplopterol (R07323, EC 4.2.1.129). Catalysed by squalene-hopene/tetraprenyl-beta-curcumene cyclase: shc (ML401_10330).
* D-Fructose <=> D-Fructose 6-phosphate. ATP + D-Fructose <=> ADP + D-Fructose 6-phosphate (R00760, EC 2.7.1.4). Catalysed by fructokinase: ML401_11505.
* alpha,alpha'-Trehalose 6-phosphate <=> alpha,alpha-Trehalose. alpha,alpha'-Trehalose 6-phosphate + H2O <=> alpha,alpha-Trehalose + Orthophosphate (R02778, EC 3.1.3.12). Catalysed by trehalose 6-phosphate phosphatase: otsB (ML401_01590).
* Enzyme N6-(dihydrolipoyl)lysine + NAD+ <=> Enzyme N6-(lipoyl)lysine + NADH + H+ (R07618, EC 1.8.1.4). Catalysed by dihydrolipoyl dehydrogenase: lpdA.

Other genes on the map
* ppdK (ML401_07960): pyruvate, orthophosphate dikinase [K01006; EC 2.7.9.1]
* plsX (ML401_14035): phosphate acyltransferase [K03621; EC 2.3.1.274]

Modules complete in this genome
* Valine/isoleucine biosynthesis, pyruvate => valine / 2-oxobutanoate => isoleucine (M00019)
* Cysteine biosynthesis, serine => cysteine (M00021)
* Shikimate pathway, phosphoenolpyruvate + erythrose-4P => chorismate (M00022)
* Tryptophan biosynthesis, chorismate => tryptophan (M00023)
* Histidine biosynthesis, PRPP => histidine (M00026)
* Glyoxylate cycle (M00012)
* Pantothenate biosynthesis, valine/L-aspartate => pantothenate (M00119)
* Trehalose biosynthesis, D-glucose-1P => trehalose (M00565)
* Leucine biosynthesis, 2-oxoisovalerate => 2-oxoisocaproate (M00432)
* dTDP-L-Rha biosynthesis, Glc-1P => dTDP-L-Rha (M00793)
